# Cardiolipin Biosynthesis CL(a-13:0/15:0/17:0/a-21:0) (SMP0232029)

Organism: Homo sapiens
Category: Metabolite Pathway / Metabolic

## Description
Cardiolipin (CL) is an important component of the inner mitochondrial membrane where it constitutes about 20% of the total lipid composition. It is essential for the optimal function of numerous enzymes that are involved in mitochondrial energy metabolism (Wikipedia). Cardiolipin biosynthesis occurs mainly in the mitochondria, but there also exists an alternative synthesis route for CDP-diacylglycerol that takes place in the endoplasmic reticulum. This second route may supplement this pathway. All membrane-localized enzymes are coloured dark green in the image. First, dihydroxyacetone phosphate (or glycerone phosphate) from glycolysis is used by the cytosolic enzyme glycerol-3-phosphate dehydrogenase [NAD(+)] to synthesize sn-glycerol 3-phosphate. Second, the mitochondrial outer membrane enzyme glycerol-3-phosphate acyltransferase esterifies an acyl-group to the sn-1 position of sn-glycerol 3-phosphate to form 1-acyl-sn-glycerol 3-phosphate (lysophosphatidic acid or LPA). Third, the enzyme 1-acyl-sn-glycerol-3-phosphate acyltransferase converts LPA into phosphatidic acid (PA or 1,2-diacyl-sn-glycerol 3-phosphate) by esterifying an acyl-group to the sn-2 position of the glycerol backbone. PA is then transferred to the inner mitochondrial membrane to continue cardiolipin synthesis. Fourth, magnesium-dependent phosphatidate cytidylyltransferase catalyzes the conversion of PA into CDP-diacylglycerol. Fifth, CDP-diacylglycerol--glycerol-3-phosphate 3-phosphatidyltransferase synthesizes phosphatidylglycerophosphate (PGP). Sixth, phosphatidylglycerophosphatase and protein-tyrosine phosphatase dephosphorylates PGP to form phosphatidylglycerol (PG). Last, cardiolipin synthase catalyzes the synthesis of cardiolipin by transferring a phosphatidyl group from a second CDP-diacylglycerol to PG. It requires a divalent metal cation cofactor.

## Reactions among these elements
1. Dihydroxyacetone phosphate + NADH => Glycerol 3-phosphate + NAD; enzyme: Glycerol-3-phosphate dehydrogenase [NAD(+)], cytoplasmic (GPD1)
2. Anteisotridecanoyl-CoA + Glycerol 3-phosphate => Coenzyme A + LysoPA(a-13:0/0:0); enzyme: Glycerol-3-phosphate acyltransferase (GPAM)

## Proteins
Glycerol-3-phosphate dehydrogenase [NAD(+)], cytoplasmic (GPD1, P21695); 1-Acyl-sn-glycerol-3-phosphate acyltransferase epsilon (AGPAT5, Q9NUQ2); Phosphatidate cytidylyltransferase 2 (CDS2, O95674); CDP-diacylglycerol--glycerol-3-phosphate 3-phosphatidyltransferase, mitochondrial (PGS1, Q32NB8); Phosphatidylglycerophosphatase and protein-tyrosine phosphatase 1 (PTPMT1, Q8WUK0); Cardiolipin synthase (CRLS1, Q9UJA2); Glycerol-3-phosphate acyltransferase

## Genes in the diagram
GPAM

## Metabolites
Anteisotridecanoyl-CoA; Coenzyme A; Cytidine monophosphate; Cytidine triphosphate; Dihydroxyacetone phosphate; Glycerol 3-phosphate; Hydrogen Ion; LysoPA(a-13:0/0:0); NAD; NADH; Pentadecanoyl-CoA; PG(16:0/16:0); Phosphate; Pyrophosphate; Water

## References
PMID 16678169, PMID 21173190, PMID 22409430, PMID 18238778, PMID 16460752, PMID 24549054, PMID 7772607, PMID 14702039, PMID 17974005